Pyrimidine metabolism in Rickettsia prowazekii str. Breinl
Subsystem of Path2Models BMID000000142830, a genome-scale metabolic model of Rickettsia prowazekii str. Breinl. It holds 26 reactions and 25 genes.
The model assigns no subsystems; reactions are grouped by the KEGG pathway of their KEGG reaction, so a group may be only a fragment of its pathway. Arrows are two-way because the pipeline did not curate directions.

- UDP + ADP ⇌ ATP + UMP(2-) in the intracellular. ATP:UMP phosphotransferase (EC 2.7.4.14, 2.7.4.22, 2.7.4.25, 2.7.4.4), encoded by H375_4720 or H375_920.
- H(+) + UDP + ATP ⇌ UTP (3-) + ADP in the intracellular. ATP:UDP phosphotransferase (EC 2.7.4.6), encoded by H375_5750.
- diphosphate(3-) + A 3'-phosphopolynucleotide ⇌ UTP (3-) + A 3'-phosphopolynucleotide in the intracellular. UTP:RNA uridylyltransferase (EC 2.7.7.48, 2.7.7.52, 2.7.7.6), encoded by H375_360 or H375_4880 or H375_4890 or H375_8970.
- UDP + A 3'-phosphopolynucleotide ⇌ A 3'-phosphopolynucleotide + phosphate in the intracellular. polyribonucleotide:phosphate uridylyltransferase (EC 2.7.7.8), encoded by H375_1090.
- A 3'-phosphopolynucleotide + CTP(3-) ⇌ diphosphate(3-) + A 3'-phosphopolynucleotide in the intracellular. CTP:RNA cytidylyltransferase (DNA-directed) (EC 2.7.7.48, 2.7.7.6), encoded by H375_360 or H375_4880 or H375_4890 or H375_8970.
- CDP + A 3'-phosphopolynucleotide ⇌ A 3'-phosphopolynucleotide + phosphate in the intracellular. polyribonucleotide:phosphate cytidylyltransferase (EC 2.7.7.8), encoded by H375_1090.
- diphosphate(3-) + DNA ⇌ dCTP(3-) + DNA in the intracellular. Deoxycytidine triphosphate:DNA deoxynucleotidyltransferase (DNA-directed) (EC 2.7.7.7), encoded by H375_1900 or H375_4340 or H375_4540 or H375_6420 or H375_6500 or H375_7450 or H375_7470 or H375_7920.
- H(+) + ATP + dCDP ⇌ dCTP(3-) + ADP in the intracellular. ATP:dCDP phosphotransferase (EC 2.7.4.6), encoded by H375_5750.
- H(+) + H2O + dCTP(3-) ⇌ NH4(+) + dUTP(3-) in the intracellular. dCTP aminohydrolase (EC 3.5.4.13, 3.5.4.14), encoded by H375_5610.
- H2O + dUTP(3-) ⇌ H(+) + diphosphate(3-) + dUMP in the intracellular. dUTP nucleotidohydrolase (EC 3.6.1.19, 3.6.1.23), encoded by H375_2100.
- H(+) + (6R)-5,10-methylenetetrahydrofolate + dUMP + NADPH ⇌ dTMP + NADP(+) + (6S)-5,6,7,8-tetrahydrofolate in the intracellular. 5,10-methylenetetrahydrofolate,NADPH:dUMP C-methyltransferase (EC 2.1.1.148), encoded by H375_3130.
- dTDP + ADP ⇌ dTMP + ATP in the intracellular. ATP:dTMP phosphotransferase (EC 2.7.4.12, 2.7.4.9), encoded by H375_8480.
- H(+) + thioredoxin disulfide + NADPH ⇌ thioredoxin + NADP(+) in the intracellular. NADPH:oxidized-thioredoxin oxidoreductase (EC 1.6.4.5, 1.8.1.9), encoded by H375_1640 or H375_980.
- thioredoxin + UDP ⇌ thioredoxin disulfide + H2O + dUDP in the intracellular. 2'-Deoxyuridine 5'-diphosphate:oxidized-thioredoxin 2'-oxidoreductase (EC 1.17.4.1), encoded by H375_1000 or H375_990.
- H(+) + ATP + dUDP ⇌ dUTP(3-) + ADP in the intracellular. ATP:dUDP phosphotransferase (EC 2.7.4.6), encoded by H375_5750.
- dUDP + ADP ⇌ dUMP + ATP in the intracellular. ATP:dUMP phosphotransferase (EC 2.7.4.14, 2.7.4.22, 2.7.4.25, 2.7.4.4, 2.7.4.9, 2.7.4.-), encoded by H375_8480.
- thioredoxin + CDP ⇌ thioredoxin disulfide + H2O + dCDP in the intracellular. 2'-Deoxycytidine diphosphate:oxidized-thioredoxin 2'-oxidoreductase (EC 1.17.4.1), encoded by H375_1000 or H375_990.
- dCDP + ADP ⇌ dCMP(2-) + ATP in the intracellular. ATP:dCMP phosphotransferase (EC 2.7.4.14, 2.7.4.25, 2.7.4.-), encoded by H375_920.
- H2O + dCDP ⇌ H(+) + dCMP(2-) + phosphate in the intracellular. dCDP nucleotidohydrolase (EC 3.6.1.12, 3.6.1.15, 3.6.1.19, 3.6.1.6, 3.6.1.9), encoded by H375_920.
- diphosphate(3-) + DNA ⇌ dTTP(3-) + DNA in the intracellular. deoxythymidine triphosphate:DNA deoxynucleotidyltransferase (DNA-directed) (EC 2.7.7.7), encoded by H375_1900 or H375_4340 or H375_4540 or H375_6420 or H375_6500 or H375_7450 or H375_7470 or H375_7920.
- H(+) + dTDP + ATP ⇌ dTTP(3-) + ADP in the intracellular. ATP:dTDP phosphotransferase (EC 2.7.4.6), encoded by H375_5750.
- H(+) + H2O + CTP(3-) ⇌ UTP (3-) + NH4(+) in the intracellular. CTP aminohydrolase (EC 3.5.4.13), encoded by H375_5610.
- 2 H(+) + CTP(3-) + ADP + phosphate ⇌ UTP (3-) + NH4(+) + ATP in the intracellular. UTP:ammonia ligase (ADP-forming) (EC 6.3.4.2), encoded by H375_2310.
- 2 H(+) + CTP(3-) + ADP + L-glutamate + phosphate ⇌ UTP (3-) + H2O + ATP + L-glutamine zwitterion in the intracellular. UTP:L-glutamine amido-ligase (ADP-forming) (EC 6.3.4.2), encoded by H375_2310.
- H(+) + CDP + ATP ⇌ CTP(3-) + ADP in the intracellular. ATP:CDP phosphotransferase (EC 2.7.4.3, 2.7.4.6), encoded by H375_5750.
- CDP + ADP ⇌ ATP + CMP in the intracellular. ATP:CMP phosphotransferase (EC 2.7.4.14, 2.7.4.25, 2.7.4.3), encoded by H375_920.